Fatty acid biosynthesis - Delftia sp. UGAL515B_04
KEGG pathway delu00061
Organism: Delftia sp. UGAL515B_04 (Prokaryotes > Bacteria > Betaproteobacteria > Delftia)
Derived from the reference map by orthology, which does not show that the pathway is active here.
Only part of this genome's gene assignments is listed here.
Class: Metabolism > Lipid metabolism

[Reactions]
* Acetyl-[acyl-carrier protein] + Malonyl-[acyl-carrier protein] => Acetoacetyl-[acp]. Acetyl-[acyl-carrier protein] + Malonyl-[acyl-carrier protein] <=> Acetoacetyl-[acp] + CO2 + Acyl-carrier protein (R04355, EC 2.3.1.179, 2.3.1.41). Catalysed by 3-oxoacyl-[acyl-carrier-protein] synthase I: fabB (OK021_02050); 3-oxoacyl-[acyl-carrier-protein] synthase II: fabF (OK021_13065).
* (3R)-3-Hydroxybutanoyl-[acyl-carrier protein] <=> But-2-enoyl-[acyl-carrier protein]. (3R)-3-Hydroxybutanoyl-[acyl-carrier protein] <=> But-2-enoyl-[acyl-carrier protein] + H2O (R04428, EC 4.2.1.59). Catalysed by 3-hydroxyacyl-[acyl-carrier protein] dehydratase / trans-2-decenoyl-[acyl-carrier protein] isomerase: fabA (OK021_02055).
* But-2-enoyl-[acyl-carrier protein] <=> Butyryl-[acp]. Butyryl-[acp] + NAD+ <=> But-2-enoyl-[acyl-carrier protein] + NADH + H+ (R04429, EC 1.3.1.9). Catalysed by enoyl-[acyl-carrier protein] reductase I: fabI (OK021_24155).
* But-2-enoyl-[acyl-carrier protein] <=> Butyryl-[acp]. Butyryl-[acp] + NADP+ <=> But-2-enoyl-[acyl-carrier protein] + NADPH + H+ (R04430, EC 1.3.1.10). Catalysed by enoyl-[acyl-carrier protein] reductase I: fabI.
* Butyryl-[acp] + Malonyl-[acyl-carrier protein] => 3-Oxohexanoyl-[acp]. Butyryl-[acp] + Malonyl-[acyl-carrier protein] <=> 3-Oxohexanoyl-[acp] + CO2 + Acyl-carrier protein (R04952, EC 2.3.1.179, 2.3.1.41). Catalysed by 3-oxoacyl-[acyl-carrier-protein] synthase I: fabB; 3-oxoacyl-[acyl-carrier-protein] synthase II: fabF.
* (3R)-3-Hydroxyhexanoyl-[acyl-carrier protein] <=> trans-Hex-2-enoyl-[acp]. (3R)-3-Hydroxyhexanoyl-[acyl-carrier protein] <=> trans-Hex-2-enoyl-[acp] + H2O (R04954, EC 4.2.1.59). Catalysed by 3-hydroxyacyl-[acyl-carrier protein] dehydratase / trans-2-decenoyl-[acyl-carrier protein] isomerase: fabA.
* trans-Hex-2-enoyl-[acp] <=> Hexanoyl-[acp]. Hexanoyl-[acp] + NAD+ <=> trans-Hex-2-enoyl-[acp] + NADH + H+ (R04955, EC 1.3.1.9). Catalysed by enoyl-[acyl-carrier protein] reductase I: fabI.
* trans-Hex-2-enoyl-[acp] <=> Hexanoyl-[acp]. Hexanoyl-[acp] + NADP+ <=> trans-Hex-2-enoyl-[acp] + NADPH + H+ (R04956, EC 1.3.1.10). Catalysed by enoyl-[acyl-carrier protein] reductase I: fabI.
* Hexanoyl-[acp] + Malonyl-[acyl-carrier protein] => 3-Oxooctanoyl-[acp]. Hexanoyl-[acp] + Malonyl-[acyl-carrier protein] <=> 3-Oxooctanoyl-[acp] + CO2 + Acyl-carrier protein (R04957, EC 2.3.1.179, 2.3.1.41). Catalysed by 3-oxoacyl-[acyl-carrier-protein] synthase I: fabB; 3-oxoacyl-[acyl-carrier-protein] synthase II: fabF.
* (3R)-3-Hydroxyoctanoyl-[acyl-carrier protein] <=> trans-Oct-2-enoyl-[acp]. (3R)-3-Hydroxyoctanoyl-[acyl-carrier protein] <=> trans-Oct-2-enoyl-[acp] + H2O (R04537, EC 4.2.1.59). Catalysed by 3-hydroxyacyl-[acyl-carrier protein] dehydratase / trans-2-decenoyl-[acyl-carrier protein] isomerase: fabA.
* trans-Oct-2-enoyl-[acp] <=> Octanoyl-[acp]. Octanoyl-[acp] + NAD+ <=> trans-Oct-2-enoyl-[acp] + NADH + H+ (R04958, EC 1.3.1.9). Catalysed by enoyl-[acyl-carrier protein] reductase I: fabI.
* trans-Oct-2-enoyl-[acp] <=> Octanoyl-[acp]. Octanoyl-[acp] + NADP+ <=> trans-Oct-2-enoyl-[acp] + NADPH + H+ (R04959, EC 1.3.1.10). Catalysed by enoyl-[acyl-carrier protein] reductase I: fabI.
* Octanoyl-[acp] + Malonyl-[acyl-carrier protein] => 3-Oxodecanoyl-[acp]. Octanoyl-[acp] + Malonyl-[acyl-carrier protein] <=> 3-Oxodecanoyl-[acp] + CO2 + Acyl-carrier protein (R04960, EC 2.3.1.179, 2.3.1.41). Catalysed by 3-oxoacyl-[acyl-carrier-protein] synthase I: fabB; 3-oxoacyl-[acyl-carrier-protein] synthase II: fabF.
* (3R)-3-Hydroxydecanoyl-[acyl-carrier protein] <=> trans-Dec-2-enoyl-[acp]. (3R)-3-Hydroxydecanoyl-[acyl-carrier protein] <=> trans-Dec-2-enoyl-[acp] + H2O (R04535, EC 4.2.1.59). Catalysed by 3-hydroxyacyl-[acyl-carrier protein] dehydratase / trans-2-decenoyl-[acyl-carrier protein] isomerase: fabA.
* trans-Dec-2-enoyl-[acp] <=> Decanoyl-[acp]. Decanoyl-[acp] + NAD+ <=> trans-Dec-2-enoyl-[acp] + NADH + H+ (R04961, EC 1.3.1.9). Catalysed by enoyl-[acyl-carrier protein] reductase I: fabI.
* trans-Dec-2-enoyl-[acp] <=> Decanoyl-[acp]. Decanoyl-[acp] + NADP+ <=> trans-Dec-2-enoyl-[acp] + NADPH + H+ (R04962, EC 1.3.1.10). Catalysed by enoyl-[acyl-carrier protein] reductase I: fabI.
* Decanoyl-[acp] + Malonyl-[acyl-carrier protein] => 3-Oxododecanoyl-[acp]. Decanoyl-[acp] + Malonyl-[acyl-carrier protein] <=> 3-Oxododecanoyl-[acp] + CO2 + Acyl-carrier protein (R04963, EC 2.3.1.179, 2.3.1.41). Catalysed by 3-oxoacyl-[acyl-carrier-protein] synthase I: fabB; 3-oxoacyl-[acyl-carrier-protein] synthase II: fabF.
* (3R)-3-Hydroxydodecanoyl-[acyl-carrier protein] <=> trans-Dodec-2-enoyl-[acp]. (3R)-3-Hydroxydodecanoyl-[acyl-carrier protein] <=> trans-Dodec-2-enoyl-[acp] + H2O (R04965, EC 4.2.1.59). Catalysed by 3-hydroxyacyl-[acyl-carrier protein] dehydratase / trans-2-decenoyl-[acyl-carrier protein] isomerase: fabA.
* trans-Dodec-2-enoyl-[acp] <=> Dodecanoyl-[acyl-carrier protein]. Dodecanoyl-[acyl-carrier protein] + NAD+ <=> trans-Dodec-2-enoyl-[acp] + NADH + H+ (R04724, EC 1.3.1.9). Catalysed by enoyl-[acyl-carrier protein] reductase I: fabI.
* trans-Dodec-2-enoyl-[acp] <=> Dodecanoyl-[acyl-carrier protein]. Dodecanoyl-[acyl-carrier protein] + NADP+ <=> trans-Dodec-2-enoyl-[acp] + NADPH + H+ (R04725, EC 1.3.1.10). Catalysed by enoyl-[acyl-carrier protein] reductase I: fabI.
* Dodecanoyl-[acyl-carrier protein] + Malonyl-[acyl-carrier protein] => 3-Oxotetradecanoyl-[acp]. Dodecanoyl-[acyl-carrier protein] + Malonyl-[acyl-carrier protein] <=> 3-Oxotetradecanoyl-[acp] + CO2 + Acyl-carrier protein (R04726, EC 2.3.1.179, 2.3.1.41). Catalysed by 3-oxoacyl-[acyl-carrier-protein] synthase I: fabB; 3-oxoacyl-[acyl-carrier-protein] synthase II: fabF.
* (3R)-3-Hydroxytetradecanoyl-[acyl-carrier protein] <=> trans-Tetradec-2-enoyl-[acp]. (3R)-3-Hydroxytetradecanoyl-[acyl-carrier protein] <=> trans-Tetradec-2-enoyl-[acp] + H2O (R04568, EC 4.2.1.59). Catalysed by 3-hydroxyacyl-[acyl-carrier protein] dehydratase / trans-2-decenoyl-[acyl-carrier protein] isomerase: fabA.
* trans-Tetradec-2-enoyl-[acp] <=> Tetradecanoyl-[acp]. Tetradecanoyl-[acp] + NAD+ <=> trans-Tetradec-2-enoyl-[acp] + NADH + H+ (R04966, EC 1.3.1.9). Catalysed by enoyl-[acyl-carrier protein] reductase I: fabI.
* trans-Tetradec-2-enoyl-[acp] <=> Tetradecanoyl-[acp]. Tetradecanoyl-[acp] + NADP+ <=> trans-Tetradec-2-enoyl-[acp] + NADPH + H+ (R04967, EC 1.3.1.10). Catalysed by enoyl-[acyl-carrier protein] reductase I: fabI.
* Tetradecanoyl-[acp] + Malonyl-[acyl-carrier protein] => 3-Oxohexadecanoyl-[acp]. Tetradecanoyl-[acp] + Malonyl-[acyl-carrier protein] <=> 3-Oxohexadecanoyl-[acp] + CO2 + Acyl-carrier protein (R04968, EC 2.3.1.179, 2.3.1.41). Catalysed by 3-oxoacyl-[acyl-carrier-protein] synthase I: fabB; 3-oxoacyl-[acyl-carrier-protein] synthase II: fabF.
* (3R)-3-Hydroxypalmitoyl-[acyl-carrier protein] <=> trans-Hexadec-2-enoyl-[acp]. (3R)-3-Hydroxypalmitoyl-[acyl-carrier protein] <=> trans-Hexadec-2-enoyl-[acp] + H2O (R04544, EC 4.2.1.59). Catalysed by 3-hydroxyacyl-[acyl-carrier protein] dehydratase / trans-2-decenoyl-[acyl-carrier protein] isomerase: fabA.
* trans-Hexadec-2-enoyl-[acp] <=> Hexadecanoyl-[acp]. Hexadecanoyl-[acp] + NAD+ <=> trans-Hexadec-2-enoyl-[acp] + NADH + H+ (R04969, EC 1.3.1.9). Catalysed by enoyl-[acyl-carrier protein] reductase I: fabI.
* trans-Hexadec-2-enoyl-[acp] <=> Hexadecanoyl-[acp]. Hexadecanoyl-[acp] + NADP+ <=> trans-Hexadec-2-enoyl-[acp] + NADPH + H+ (R04970, EC 1.3.1.10). Catalysed by enoyl-[acyl-carrier protein] reductase I: fabI.
* Acetyl-CoA <=> Malonyl-CoA. ATP + Acetyl-CoA + HCO3- <=> ADP + Orthophosphate + Malonyl-CoA (R00742, EC 6.4.1.2). Catalysed by acetyl-CoA carboxylase, biotin carboxylase subunit: accC (OK021_00695); acetyl-CoA carboxylase carboxyl transferase subunit beta: accD (OK021_13180).
* Acyl-[acyl-carrier protein] + Malonyl-[acyl-carrier protein] => 3-Oxoacyl-[acyl-carrier protein]. Acyl-[acyl-carrier protein] + Malonyl-[acyl-carrier protein] <=> 3-Oxoacyl-[acyl-carrier protein] + CO2 + Acyl-carrier protein (R02768, EC 2.3.1.179, 2.3.1.41). Catalysed by 3-oxoacyl-[acyl-carrier-protein] synthase I: fabB; 3-oxoacyl-[acyl-carrier-protein] synthase II: fabF.
* (3R)-3-Hydroxyacyl-[acyl-carrier protein] <=> trans-2,3-Dehydroacyl-[acyl-carrier protein]. (3R)-3-Hydroxyacyl-[acyl-carrier protein] <=> trans-2,3-Dehydroacyl-[acyl-carrier protein] + H2O (R10208, EC 4.2.1.59). Catalysed by 3-hydroxyacyl-[acyl-carrier protein] dehydratase / trans-2-decenoyl-[acyl-carrier protein] isomerase: fabA.
* trans-2,3-Dehydroacyl-[acyl-carrier protein] <=> Acyl-[acyl-carrier protein]. Acyl-[acyl-carrier protein] + NAD+ <=> trans-2,3-Dehydroacyl-[acyl-carrier protein] + NADH + H+ (R01403, EC 1.3.1.9). Catalysed by enoyl-[acyl-carrier protein] reductase I: fabI.
* trans-2,3-Dehydroacyl-[acyl-carrier protein] <=> Acyl-[acyl-carrier protein]. Acyl-[acyl-carrier protein] + NADP+ <=> trans-2,3-Dehydroacyl-[acyl-carrier protein] + NADPH + H+ (R01404, EC 1.3.1.10). Catalysed by enoyl-[acyl-carrier protein] reductase I: fabI.
* Hexadecanoyl-[acp] + Malonyl-[acyl-carrier protein] => 3-Oxostearoyl-[acp]. Hexadecanoyl-[acp] + Malonyl-[acyl-carrier protein] <=> 3-Oxostearoyl-[acp] + Acyl-carrier protein + CO2 (R07762, EC 2.3.1.179, 2.3.1.41). Catalysed by 3-oxoacyl-[acyl-carrier-protein] synthase I: fabB; 3-oxoacyl-[acyl-carrier-protein] synthase II: fabF.
* (2E)-Octadecenoyl-[acp] <=> Octadecanoyl-[acyl-carrier protein]. (2E)-Octadecenoyl-[acp] + NADH + H+ <=> Octadecanoyl-[acyl-carrier protein] + NAD+ (R07765, EC 1.3.1.9). Catalysed by enoyl-[acyl-carrier protein] reductase I: fabI.
* trans-Dec-2-enoyl-[acp] <=> cis-Dec-3-enoyl-[acp] (R07639, EC 5.3.3.14). Catalysed by 3-hydroxyacyl-[acyl-carrier protein] dehydratase / trans-2-decenoyl-[acyl-carrier protein] isomerase: fabA.
